Pathway: Lysine biosynthesis - Rickettsia rickettsii Arizona
KEGG pathway rra00300
Organism: Rickettsia rickettsii Arizona (Prokaryotes > Bacteria > Alphaproteobacteria > Rickettsia)
The steps and any description are KEGG's general ones. This genome's genes are matched to them by orthology.
Class: Metabolism > Amino acid metabolism

## Lysine biosynthesis, succinyl-DAP pathway, aspartate => lysine (module M00016, partly present)
(1) L-Aspartate => 4-Phospho-L-aspartate. ATP + L-Aspartate <=> ADP + 4-Phospho-L-aspartate (R00480, EC 2.7.2.4). Catalysed by aspartate kinase: RPO_06455.
(2) 4-Phospho-L-aspartate => L-Aspartate 4-semialdehyde. L-Aspartate 4-semialdehyde + Orthophosphate + NADP+ <=> 4-Phospho-L-aspartate + NADPH + H+ (R02291, EC 1.2.1.11). Catalysed by aspartate-semialdehyde dehydrogenase: RPO_02420.
(3) L-Aspartate 4-semialdehyde => (2S,4S)-4-Hydroxy-2,3,4,5-tetrahydrodipicolinate. L-Aspartate 4-semialdehyde + Pyruvate <=> (2S,4S)-4-Hydroxy-2,3,4,5-tetrahydrodipicolinate + H2O (R10147, EC 4.3.3.7). Catalysed by 4-hydroxy-tetrahydrodipicolinate synthase: RPO_03345.
(4) (2S,4S)-4-Hydroxy-2,3,4,5-tetrahydrodipicolinate => 2,3,4,5-Tetrahydrodipicolinate. 2,3,4,5-Tetrahydrodipicolinate + NAD+ + H2O <=> (2S,4S)-4-Hydroxy-2,3,4,5-tetrahydrodipicolinate + NADH + H+ (R04198, EC 1.17.1.8). Catalysed by 4-hydroxy-tetrahydrodipicolinate reductase: RPO_01080. Alternatively: 2,3,4,5-Tetrahydrodipicolinate + NADP+ + H2O <=> (2S,4S)-4-Hydroxy-2,3,4,5-tetrahydrodipicolinate + NADPH + H+ (R04199, EC 1.17.1.8). Catalysed by 4-hydroxy-tetrahydrodipicolinate reductase: RPO_01080.
(5) 2,3,4,5-Tetrahydrodipicolinate => N-Succinyl-2-L-amino-6-oxoheptanedioate. Succinyl-CoA + 2,3,4,5-Tetrahydrodipicolinate + H2O <=> CoA + N-Succinyl-2-L-amino-6-oxoheptanedioate (R04365, EC 2.3.1.117). Catalysed by 2,3,4,5-tetrahydropyridine-2,6-dicarboxylate N-succinyltransferase: dapD (RPO_01385).
(6) N-Succinyl-2-L-amino-6-oxoheptanedioate <=> N-Succinyl-LL-2,6-diaminoheptanedioate. Reaction R04475. No gene is listed for this step.
(7) N-Succinyl-LL-2,6-diaminoheptanedioate => LL-2,6-Diaminoheptanedioate. N-Succinyl-LL-2,6-diaminoheptanedioate + H2O <=> Succinate + LL-2,6-Diaminoheptanedioate (R02734, EC 3.5.1.18). Catalysed by succinyl-diaminopimelate desuccinylase: RPO_07450.
(8) LL-2,6-Diaminoheptanedioate <=> meso-2,6-Diaminoheptanedioate (R02735, EC 5.1.1.7). Catalysed by diaminopimelate epimerase: dapF (RPO_03260).
(9) meso-2,6-Diaminoheptanedioate => L-Lysine. Reaction R00451. No gene is listed for this step.

## Further reactions
* meso-2,6-Diaminoheptanedioate => UDP-N-acetylmuramoyl-L-alanyl-gamma-D-glutamyl-meso-2,6-diaminopimelate. ATP + UDP-N-acetylmuramoyl-L-alanyl-D-glutamate + meso-2,6-Diaminoheptanedioate <=> ADP + Orthophosphate + UDP-N-acetylmuramoyl-L-alanyl-gamma-D-glutamyl-meso-2,6-diaminopimelate (R02788, EC 6.3.2.13). Catalysed by UDP-N-acetylmuramoyl-L-alanyl-D-glutamate--2,6-diaminopimelate ligase: murE (RPO_05090).
* UDP-N-acetylmuramoyl-L-alanyl-gamma-D-glutamyl-meso-2,6-diaminopimelate => UDP-N-acetylmuramoyl-L-alanyl-D-glutamyl-6-carboxy-L-lysyl-D-alanyl-D-alanine. ATP + UDP-N-acetylmuramoyl-L-alanyl-gamma-D-glutamyl-meso-2,6-diaminopimelate + D-Alanyl-D-alanine <=> ADP + Orthophosphate + UDP-N-acetylmuramoyl-L-alanyl-D-glutamyl-6-carboxy-L-lysyl-D-alanyl-D-alanine (R04617, EC 6.3.2.10). Catalysed by UDP-N-acetylmuramoyl-tripeptide--D-alanyl-D-alanine ligase: RPO_05085.
